One subsystem of 249188.3 (emmamglass/ProbioticsAndWomensHealth), a genome-scale metabolic model of Parahaemophilus pittmaniae: 13 reactions and 13 genes.
The model file names no subsystems; reactions are grouped by the subsystem or pathway that their identifiers have in BiGG, VMH, KEGG or MetaCyc, so a group may be only a fragment of its pathway.
The model names genes by KEGG entries, such as hpit:NCTC13334_01870. These are probably homologs, not this organism's own genes.

1. Nad(P)(+) Transhydrogenase (B-Specific), EC 1.6.1.1, 1.6.1.2, 1.6.1.3
   NAD + NADPH <-> NADH + NADP  (cytosol)
   Genes: hpit:NCTC13334_01870 or hpit:NCTC13334_01871

2. NAD diphosphatase, EC 3.6.1.22, 3.6.1.9
   H2O + NAD -> AMP + 2 H+ + Nicotinamide ribonucleotide  (cytosol)
   Genes: hpit:NCTC13334_00467 or hpit:NCTC13334_00097

3. Atp:Nicotinamide-Nucleotide Adenylyltransferase, Nucleus, EC 2.7.7.1, 2.7.7.18
   Nicotinamide ribonucleotide + ATP <-> NAD + PPi  (cytosol)
   Genes: gdj:Gdia_1083 or hpit:NCTC13334_00329

4. Nicotinamide ribonucleotide phosphohydrolase, EC 3.1.3.5
   H2O + Nicotinamide ribonucleotide <-> Phosphate + N-Ribosylnicotinamide  (cytosol)
   Genes: hpit:NCTC13334_01206 or hpit:NCTC13334_00295 or bana:BARAN1_0251

5. N-Ribosylnicotinamide:orthophosphate ribosyltransferase, EC 2.4.2.1
   N-Ribosylnicotinamide + Phosphate <-> Nicotinamide + H+ + Ribose 1-phosphate  (cytosol)
   Genes: hpit:NCTC13334_00361

6. Nicotinate D-ribonucleoside:orthophosphate ribosyltransferase, EC 2.4.2.1
   Nicotinate D-ribonucleoside + Phosphate <-> Niacin + H+ + Ribose 1-phosphate  (cytosol)
   Genes: hpit:NCTC13334_00361

7. Nicotinate Phosphoribosyltransferase, EC 2.4.2.11
   PPi + Nicotinate ribonucleotide <-> PRPP + Niacin  (cytosol)
   Genes: aaxa:NCTC10138_01451

8. ATP:N-ribosylnicotinamide 5'-phosphotransferase, EC 2.7.1.22
   ATP + N-Ribosylnicotinamide <-> ADP + H+ + Nicotinamide ribonucleotide  (cytosol)
   Genes: hpit:NCTC13334_00329

9. Rxnbwi-19.X, EC 2.7.1.23
   ATP + NAD <-> NADP + ADP + H+  (cytosol)
   Genes: hpit:NCTC13334_01426

10. Quinolinate Synthase, EC 2.5.1.72
   Iminoaspartate + Glycerone-phosphate -> Quinolinate + 2 H2O + Phosphate + H+  (cytosol)
   Genes: saga:M5M_19155

11. Atp:Nicotinamide-Nucleotide Adenylyltransferase, Nucleus, EC 2.7.7.1, 2.7.7.18
   Nicotinate ribonucleotide + ATP -> Deamido-NAD + PPi  (cytosol)
   Genes: gdj:Gdia_1083 or hpit:NCTC13334_00329

12. Deamino-NAD+ nucleotidohydrolase, EC 3.6.1.22, 3.6.1.9
   H2O + Deamido-NAD <-> AMP + 2 H+ + Nicotinate ribonucleotide  (cytosol)
   Genes: hpit:NCTC13334_00467 or hpit:NCTC13334_00097

13. Nicotinate D-ribonucleotide phosphohydrolase, EC 3.1.3.5
   H2O + Nicotinate ribonucleotide -> Phosphate + Nicotinate D-ribonucleoside  (cytosol)
   Genes: hpit:NCTC13334_01206 or hpit:NCTC13334_00295 or bana:BARAN1_0251

Genes: hpit:NCTC13334_00361, gdj:Gdia_1083, hpit:NCTC13334_00329, hpit:NCTC13334_01870, hpit:NCTC13334_01871, hpit:NCTC13334_00467, hpit:NCTC13334_00097, hpit:NCTC13334_01206, hpit:NCTC13334_00295, bana:BARAN1_0251, hpit:NCTC13334_01426, aaxa:NCTC10138_01451, saga:M5M_19155

Subsystem: Nicotinate and nicotinamide metabolism